A KEGG organism pathway
Organism: Corynebacterium glutamicum ATCC 21831 (Prokaryotes > Bacteria > Actinomycetota > Corynebacterium)
Projected from a reference pathway through KEGG orthologs, so not all of it need apply to this organism.

[Reaction sequence 1 (genes listed for only part of it)]
1. Pimeloyl-[acyl-carrier protein] => 8-Amino-7-oxononanoate. Reaction R10124. No gene is listed for this step.
2. New starting compound: Pimeloyl-CoA => 8-Amino-7-oxononanoate. Reaction R03210. No gene is listed for this step.
3. 8-Amino-7-oxononanoate => 7,8-Diaminononanoate. S-Adenosyl-L-methionine + 8-Amino-7-oxononanoate <=> S-Adenosyl-4-methylthio-2-oxobutanoate + 7,8-Diaminononanoate (R03231, EC 2.6.1.62). Catalysed by adenosylmethionine---8-amino-7-oxononanoate aminotransferase: AR0_12550.
4. 7,8-Diaminononanoate => Dethiobiotin. ATP + 7,8-Diaminononanoate + CO2 <=> ADP + Orthophosphate + Dethiobiotin (R03182, EC 6.3.3.3). Catalysed by dethiobiotin synthetase: AR0_12555.
5. Dethiobiotin => Biotin. Dethiobiotin + Sulfur donor + 2 S-Adenosyl-L-methionine + 2 e- + 2 H+ <=> Biotin + 2 L-Methionine + 2 5'-Deoxyadenosine (R01078, EC 2.8.1.6). Catalysed by biotin synthase: AR0_00650.

[Further reactions]
- 3-Ketoglutaryl-[acp] methyl ester => 3-Hydroxyglutaryl-[acp] methyl ester. 3-Ketoglutaryl-[acp] methyl ester + NADPH + H+ <=> 3-Hydroxyglutaryl-[acp] methyl ester + NADP+ (R10116, EC 1.1.1.100). Catalysed by 3-oxoacyl-[acyl-carrier protein] reductase: fabG (AR0_04180).
- 3-Ketopimeloyl-[acp] methyl ester => 3-Hydroxypimeloyl-[acp] methyl ester. 3-Ketopimeloyl-[acp] methyl ester + NADPH + H+ <=> 3-Hydroxypimeloyl-[acp] methyl ester + NADP+ (R10120, EC 1.1.1.100). Catalysed by 3-oxoacyl-[acyl-carrier protein] reductase: fabG.
- 8-Amino-7-(carboxyamino)nonanoate => Dethiobiotin. 8-Amino-7-(carboxyamino)nonanoate + ATP <=> Dethiobiotin + ADP + Orthophosphate (R12934, EC 6.3.3.3). Catalysed by dethiobiotin synthetase: AR0_12555.
- Biotin => Biotinyl-5'-AMP. ATP + Biotin <=> Diphosphate + Biotinyl-5'-AMP (R01074, EC 6.3.4.15). Catalysed by BirA family transcriptional regulator, biotin operon repressor / biotin---[acetyl-CoA-carboxylase] ligase: AR0_04135.
- Biotinyl-5'-AMP => Holo-[carboxylase]. Biotinyl-5'-AMP + Apo-[carboxylase] <=> AMP + Holo-[carboxylase] (R05145, EC 6.3.4.15). Catalysed by BirA family transcriptional regulator, biotin operon repressor / biotin---[acetyl-CoA-carboxylase] ligase: AR0_04135.

The pathway described above: Biotin metabolism - Corynebacterium glutamicum ATCC 21831
KEGG pathway cgj00780
Class: Metabolism > Metabolism of cofactors and vitamins
